Cardiolipin Biosynthesis CL(18:2(9Z,12Z)/20:4(5Z,8Z,11Z,14Z)/20:5(5Z,8Z,11Z,14Z,17Z)/20:3(11Z,14Z,17Z)) (SMP0658280)

Organism: Rattus norvegicus
Category: Metabolite Pathway / Metabolic

Description
Cardiolipin (CL) is an important component of the inner mitochondrial membrane where it constitutes about 20% of the total lipid composition. It is essential for the optimal function of numerous enzymes that are involved in mitochondrial energy metabolism (Wikipedia). Cardiolipin biosynthesis occurs mainly in the mitochondria, but there also exists an alternative synthesis route for CDP-diacylglycerol that takes place in the endoplasmic reticulum. This second route may supplement this pathway. All membrane-localized enzymes are coloured dark green in the image. First, dihydroxyacetone phosphate (or glycerone phosphate) from glycolysis is used by the cytosolic enzyme glycerol-3-phosphate dehydrogenase [NAD(+)] to synthesize sn-glycerol 3-phosphate. Second, the mitochondrial outer membrane enzyme glycerol-3-phosphate acyltransferase esterifies an acyl-group to the sn-1 position of sn-glycerol 3-phosphate to form 1-acyl-sn-glycerol 3-phosphate (lysophosphatidic acid or LPA). Third, the enzyme 1-acyl-sn-glycerol-3-phosphate acyltransferase converts LPA into phosphatidic acid (PA or 1,2-diacyl-sn-glycerol 3-phosphate) by esterifying an acyl-group to the sn-2 position of the glycerol backbone. PA is then transferred to the inner mitochondrial membrane to continue cardiolipin synthesis. Fourth, magnesium-dependent phosphatidate cytidylyltransferase catalyzes the conversion of PA into CDP-diacylglycerol. Fifth, CDP-diacylglycerol--glycerol-3-phosphate 3-phosphatidyltransferase synthesizes phosphatidylglycerophosphate (PGP). Sixth, phosphatidylglycerophosphatase and protein-tyrosine phosphatase dephosphorylates PGP to form phosphatidylglycerol (PG). Last, cardiolipin synthase catalyzes the synthesis of cardiolipin by transferring a phosphatidyl group from a second CDP-diacylglycerol to PG. It requires a divalent metal cation cofactor.

References
PMID 15057822, PMID 22673903, PMID 15489334, PMID 15632090